# Biosynthesis of nucleotide sugars - Mercenaria mercenaria (northern quahog)
KEGG pathway mmer01250
Organism: Mercenaria mercenaria (northern quahog) (Eukaryotes > Animals > other Protostomes > Mollusks)
Genes are placed on KEGG's reference pathway by orthology. The organism may not use every step.
Class: Pathway map

## UDP-Glc biosynthesis, Glc => UDP-Glc (module M00549, complete in this genome)
(1) alpha-D-Glucose => alpha-D-Glucose 6-phosphate. ATP + alpha-D-Glucose <=> ADP + alpha-D-Glucose 6-phosphate (R01786, EC 2.7.1.1). Catalysed by hexokinase: 123547087, 123550918.
(2) alpha-D-Glucose 6-phosphate => D-Glucose 1-phosphate. D-Glucose 1-phosphate <=> alpha-D-Glucose 6-phosphate (R00959, EC 5.4.2.2). Catalysed by phosphoglucomutase: 123525202; phosphoglucomutase / phosphopentomutase: 123558018.
(3) D-Glucose 1-phosphate => UDP-glucose. UTP + D-Glucose 1-phosphate <=> Diphosphate + UDP-glucose (R00289, EC 2.7.7.9). Catalysed by UTP--glucose-1-phosphate uridylyltransferase: 123532889.

## UDP-Gal biosynthesis, Gal => UDP-Gal (module M00554, complete in this genome)
(1) alpha-D-Galactose => alpha-D-Galactose 1-phosphate. ATP + alpha-D-Galactose <=> ADP + alpha-D-Galactose 1-phosphate (R01092, EC 2.7.1.6). Catalysed by galactokinase: 123564139.
(2) alpha-D-Galactose 1-phosphate => UDP-alpha-D-galactose. UDP-glucose + alpha-D-Galactose 1-phosphate <=> D-Glucose 1-phosphate + UDP-alpha-D-galactose (R00955, EC 2.7.7.12). Catalysed by UDPglucose--hexose-1-phosphate uridylyltransferase: 123523130.

## GDP-Man biosynthesis, Man => GDP-Man (module M01015, complete in this genome)
(1) D-Mannose => D-Mannose 6-phosphate. ATP + D-Mannose <=> ADP + D-Mannose 6-phosphate (R01326, EC 2.7.1.1). Catalysed by hexokinase: 123547087, 123550918.
(2) D-Mannose 6-phosphate <=> D-Mannose 1-phosphate (R01818, EC 5.4.2.8). Catalysed by phosphomannomutase: 123564808.
(3) D-Mannose 1-phosphate => GDP-mannose. Reaction R00885. No gene is listed for this step.

## GDP-L-Fuc biosynthesis, L-Fuc => GDP-L-Fuc (module M01001, complete in this genome)
(1) L-Fucose => L-Fucose 1-phosphate. ATP + L-Fucose <=> ADP + L-Fucose 1-phosphate (R03161, EC 2.7.1.52). Catalysed by fucokinase: 123549440.
(2) L-Fucose 1-phosphate => GDP-L-fucose. GTP + L-Fucose 1-phosphate <=> Diphosphate + GDP-L-fucose (R01951, EC 2.7.7.30). Catalysed by fucose-1-phosphate guanylyltransferase: 123556520.

## UDP-GlcNAc biosynthesis, eukaryotes, Fru-6P => UDP-GlcNAc (module M00892, partly present)
(1) D-Fructose 6-phosphate => D-Glucosamine 6-phosphate. L-Glutamine + D-Fructose 6-phosphate <=> L-Glutamate + D-Glucosamine 6-phosphate (R00768, EC 2.6.1.16). Catalysed by glutamine---fructose-6-phosphate transaminase (isomerizing): 123563102.
(2) D-Glucosamine 6-phosphate => N-Acetyl-D-glucosamine 6-phosphate. Acetyl-CoA + D-Glucosamine 6-phosphate <=> CoA + N-Acetyl-D-glucosamine 6-phosphate (R02058, EC 2.3.1.4). Catalysed by glucosamine-phosphate N-acetyltransferase: 123542819.
(3) N-Acetyl-D-glucosamine 6-phosphate => N-Acetyl-alpha-D-glucosamine 1-phosphate. Reaction R08193. No gene is listed for this step.
(4) N-Acetyl-alpha-D-glucosamine 1-phosphate => UDP-N-acetyl-alpha-D-glucosamine. UTP + N-Acetyl-alpha-D-glucosamine 1-phosphate <=> Diphosphate + UDP-N-acetyl-alpha-D-glucosamine (R00416, EC 2.7.7.23). Catalysed by UDP-N-acetylglucosamine/UDP-N-acetylgalactosamine diphosphorylase: 123536766.

## UDP-Xyl/L-Ara biosynthesis, UDP-Glc => UDP-Xyl => UDP-L-Ala (module M00997, partly present)
(1) UDP-glucose => UDP-glucuronate. UDP-glucose + H2O + 2 NAD+ <=> UDP-glucuronate + 2 NADH + 2 H+ (R00286, EC 1.1.1.22). Catalysed by UDPglucose 6-dehydrogenase: 123556677.
(2) UDP-glucuronate => UDP-D-xylose. UDP-glucuronate <=> UDP-D-xylose + CO2 (R01384, EC 4.1.1.35). Catalysed by UDP-glucuronate decarboxylase: 123554588.
(3) UDP-D-xylose <=> UDP-L-arabinose. Reaction R01473. No gene is listed for this step.

## Further reactions
* N-Acetyl-D-mannosamine 6-phosphate => N-Acetylneuraminate 9-phosphate. N-Acetylneuraminate 9-phosphate + Orthophosphate <=> N-Acetyl-D-mannosamine 6-phosphate + Phosphoenolpyruvate + H2O (R04435, EC 2.5.1.56, 2.5.1.57). Catalysed by sialic acid synthase: 123559815.
* D-Fructose 6-phosphate <=> D-Mannose 6-phosphate. D-Mannose 6-phosphate <=> D-Fructose 6-phosphate (R00772, EC 5.3.1.8). Catalysed by mannose-6-phosphate isomerase: 123554382.
* GDP-mannose => GDP-4-dehydro-6-deoxy-D-mannose. GDP-mannose <=> GDP-4-dehydro-6-deoxy-D-mannose + H2O (R00888, EC 4.2.1.47). Catalysed by GDPmannose 4,6-dehydratase: 128557871.
* N-Acetyl-alpha-D-galactosamine 1-phosphate => UDP-N-acetyl-D-galactosamine. UTP + N-Acetyl-alpha-D-galactosamine 1-phosphate <=> Diphosphate + UDP-N-acetyl-D-galactosamine (R10183, EC 2.7.7.83). Catalysed by UDP-N-acetylglucosamine/UDP-N-acetylgalactosamine diphosphorylase: 123536766.
* D-Mannose 6-phosphate => 3-Deoxy-D-glycero-D-galacto-non-2-ulopyranosonate 9-phosphate. Phosphoenolpyruvate + D-Mannose 6-phosphate + H2O <=> 3-Deoxy-D-glycero-D-galacto-non-2-ulopyranosonate 9-phosphate + Orthophosphate (R11439, EC 2.5.1.132). Catalysed by sialic acid synthase: 123559815.
* N-Acetyl-D-glucosamine => N-Acetyl-D-glucosamine 6-phosphate. ATP + N-Acetyl-D-glucosamine <=> ADP + N-Acetyl-D-glucosamine 6-phosphate (R01201, EC 2.7.1.59). Catalysed by N-acetylglucosamine kinase: 123546369.
* UDP-alpha-D-galactose <=> UDP-alpha-D-galactofuranose (R00505, EC 5.4.99.9). Catalysed by UDP-galactopyranose mutase: 123532756, 123535475, 123562173, 123562700, 123562721, 123563875.
* alpha-D-Glucose 6-phosphate <=> D-Fructose 6-phosphate (R13199, EC 5.3.1.9). Catalysed by glucose-6-phosphate isomerase: 123549257.
* UDP-L-arabinose <=> UDP-L-arabinofuranose (R09009, EC 5.4.99.9). Catalysed by UDP-galactopyranose mutase: 123532756, 123535475, 123562173, 123562700, 123562721, 123563875.
* D-Fructose => D-Fructose 6-phosphate. ATP + D-Fructose <=> ADP + D-Fructose 6-phosphate (R00760, EC 2.7.1.1). Catalysed by hexokinase: 123547087, 123550918.
* D-Glucosamine => D-Glucosamine 6-phosphate. ATP + D-Glucosamine <=> ADP + D-Glucosamine 6-phosphate (R01961, EC 2.7.1.1). Catalysed by hexokinase: 123547087, 123550918.
* N-Acetyl-D-galactosamine => N-Acetyl-alpha-D-galactosamine 1-phosphate. N-Acetyl-D-galactosamine + ATP <=> N-Acetyl-alpha-D-galactosamine 1-phosphate + ADP (R08967, EC 2.7.1.157). Catalysed by N-acetylgalactosamine kinase: 123522914.

## Modules complete in this genome
* UDP-Glc biosynthesis, Glc => UDP-Glc (M00549)
* UDP-Gal biosynthesis, Gal => UDP-Gal (M00554)
* UDP-Galf biosynthesis, UDP-Glc => UDP-Galf (M01004)
* GDP-Man biosynthesis, Man => GDP-Man (M01015)
* GDP-L-Fuc biosynthesis, L-Fuc => GDP-L-Fuc (M01001)
* GDP-Man biosynthesis, Fru-6P => GDP-Man (M01000)
